AGORA2 Escherichia coli P0299438 6: Tetrahydrobiopterin metabolism
Organism: Escherichia coli P0299438 6
3 reactions and 2 genes.

1. 6, 7-Dihydropteridine Reductase, EC 1.5.1.34
   6,7-dihydrobiopterin + H+ + NADH → NAD+ + 5,6,7,8-tetrahydrobiopterin  (cytosol)
   Genes: ECP02994386_RS02945

2. GTP Cyclohydrolase I, EC 3.5.4.16
   GTP + H2O → 7,8-dihydroneopterin 3-triphosphate(4-) + Formate + H+  (cytosol)
   Genes: 1116041.3.2318_1.peg

3. NADPH:6, 7-Dihydropteridine Oxidoreductase Ec:1.5.1.34
   6,7-dihydrobiopterin + H+ + NADPH → NADP+ + 5,6,7,8-tetrahydrobiopterin  (cytosol)
   Genes: ECP02994386_RS02945

Genes: ECP02994386_RS02945, 1116041.3.2318_1.peg